SRR9205695.asm1 (Gibbons-Lab/2021_microbiome_course_data): TCA cycle
Organism: an organism or community that the file does not name
3 reactions and 5 genes.
The model file names no subsystems; reactions are grouped by the subsystem or pathway that their identifiers have in BiGG, VMH, KEGG or MetaCyc, so a group may be only a fragment of its pathway.

- 2-Oxoglutarate + CoA + Oxidized ferredoxin => H+ + CO2 + Reduced ferredoxin + Succinyl-CoA in the cytosol. 2-oxoglutarate synthase (rev) (EC 1.2.7.3), encoded by k141_26_7 and k141_26_8. MetaNetX MNXR102196.
- ATP + Bicarbonate + Pyruvate => ADP + H+ + Oxaloacetate + Phosphate in the cytosol. Pyruvate carboxylase (EC 6.4.1.1), encoded by k141_27_39. Rhea 20844, 20845; KEGG R00344; MetaNetX MNXR102391.
- Dihydrolipoamide + NAD+ => H+ + Lipoamide + NADH in the cytosol. Pyruvate dehydrogenase (dihydrolipoamide dehydrogenase) reversible (EC 1.8.1.4), encoded by k141_37_171 or k141_9_1. Rhea 33059, 33060; KEGG R01698; MetaNetX MNXR100066.